Riboflavin metabolism in Staphylococcus warneri
Subsystem of Staphylococcus_warneri (RamanLab/Metabolic-Modelling-of-the-ISS-Microbiome), a genome-scale metabolic model of Staphylococcus warneri. It holds 8 reactions and 5 genes.
The model file names no subsystems; reactions are grouped by the subsystem or pathway that their identifiers have in BiGG, VMH, KEGG or MetaCyc, so a group may be only a fragment of its pathway.

reaction | equation | compartment | EC | gene rule | PMID
D-ribulose 5-phosphate formate-lyase (L-3,4-dihydroxybutan-2-one 4-phosphate-forming) | D-Ribulose5-phosphate -> Formate + H+ + 3-4-dihydroxy-2-butanone4-phosphate | cytosol | 4.1.99.12 | D3P10_RS05270 | -
5-amino-6-(D-ribitylamino)uracil butanedionetransferase | 4--1-D-Ribitylamino-5-aminouracil + 3-4-dihydroxy-2-butanone4-phosphate <-> 2 H2O + Phosphate + H+ + 6-7-Dimethyl-8--1-D-ribityllumazine | cytosol | 2.5.1.78 | ribH | -
6,7-Dimethyl-8-(1-D-ribityl)lumazine:6,7-dimethyl-8-(1-D-ribityl)lumazine 2,3-butanediyltransferase | H+ + 2 6-7-Dimethyl-8--1-D-ribityllumazine -> Riboflavin + 4--1-D-Ribitylamino-5-aminouracil | cytosol | 2.5.1.9 | ribE | -
ATP:riboflavin 5'-phosphotransferase | ATP + Riboflavin <-> ADP + FMN + H+ | cytosol | 2.7.1.26 | ribF | -
ATP:FMN adenylyltransferase | ATP + FMN -> PPi + FAD | cytosol | 2.7.7.2 | ribF | -
GTP 7,8-8,9-dihydrolase (diphosphate-forming) | 3 H2O + GTP -> PPi + Formate + 3 H+ + 2,5-Diamino-6-(5'-phosphoribosylamino)-4-pyrimidineone | cytosol | 3.5.4.25 | D3P10_RS05270 | -
2,5-Diamino-6-hydroxy-4-(5-phosphoribosylamino)-pyrimidine 2-aminohydrolase | H2O + H+ + 2,5-Diamino-6-(5'-phosphoribosylamino)-4-pyrimidineone -> NH3 + 5-Amino-6--5-phosphoribosylaminouracil | cytosol | 3.5.4.26 | ribD | -
5-amino-6-(5-phosphoribitylamino)uracil:NADP+ 1'-oxidoreductase | NADP + 5-Amino-6--5-phosphoribitylaminouracil <-> NADPH + H+ + 5-Amino-6--5-phosphoribosylaminouracil | cytosol | 1.1.1.193 | ribD | -